One subsystem of 2702.437 (emmamglass/bacterialvaginosis_interactions), a genome-scale metabolic model of Gardnerella vaginalis: 9 reactions and 7 genes.
The model file names no subsystems; reactions are grouped by the subsystem or pathway that their identifiers have in BiGG, VMH, KEGG or MetaCyc, so a group may be only a fragment of its pathway.
The model names genes by KEGG entries, such as gvh:HMPREF9231_0674. These are probably homologs, not this organism's own genes.

- 2 Pyruvate + H+ → CO2 + ALCTT in the cytosol. Acetolactate Synthase (EC 2.2.1.6), encoded by gvh:HMPREF9231_0674.
- Pantetheine + ATP ⇌ Phosphopantetheine + ADP + H+ in the cytosol. ATP:pantothenate 4'-phosphotransferase (EC 2.7.1.33, 2.7.1.34), encoded by gvh:HMPREF9231_0649.
- Phosphopantetheine + ATP → Dephospho-CoA + PPi in the cytosol. Pantetheine-Phosphate Adenylyltransferase (EC 2.7.7.3), encoded by gvh:HMPREF9231_0402.
- ATP + Dephospho-CoA → ADP + CoA + H+ in the cytosol. Dephospho-Coa Kinase (EC 2.7.1.24), encoded by gva:HMPREF0424_0605 or gvh:HMPREF9231_0594.
- N-Pantothenoylcysteine + ATP ⇌ (R)-4'-Phosphopantothenoyl-L-cysteine + ADP + H+ in the cytosol. ATP:pantothenate 4'-phosphotransferase (EC 2.7.1.33), encoded by gvh:HMPREF9231_0649.
- Pantoate + NADP ⇌ 2-Dehydropantoate + NADPH + H+ in the cytosol. (R)-Pantoate:NADP+ 2-oxidoreductase (EC 1.1.1.169), encoded by gvh:HMPREF9231_0081.
- apo-ACP + CoA ⇌ Adenosine 3-5-bisphosphate + ACP in the cytosol. CoA:apo-[acyl-carrier-protein] pantetheinephosphotransferase (EC 2.7.8.-, 2.7.8.7), encoded by gvh:HMPREF9231_0309.
- H2O + Pantetheine ⇌ PAN + Cysteamine in the cytosol. (R)-pantetheine amidohydrolase (EC 3.5.1.92), no gene assigned.
- PAN + ATP ⇌ 4-phosphopantothenate + ADP + H+ in the cytosol. ATP:pantothenate 4'-phosphotransferase (EC 2.7.1.33), encoded by gvh:HMPREF9231_0649.

Subsystem: Pantothenate and CoA biosynthesis